One subsystem of Path2Models BMID000000141752, a genome-scale metabolic model of Propionibacterium acnes TypeIA2 P.acn17: 15 reactions and 23 genes.
The model assigns no subsystems; reactions are grouped by the KEGG pathway of their KEGG reaction, so a group may be only a fragment of its pathway. Arrows are two-way because the pipeline did not curate directions.

- H(+) + UDP-N-acetylmuramoyl-L-alanyl-D-glutamyl-6-carboxy-L-lysyl-D-alanyl-D-alanine + ADP + phosphate <-> UDP-N-acetylmuramoyl-L-alanyl-D-gamma-glutamyl-meso-2,6-diaminoheptanedioate(4-) + ATP + D-alanyl-D-alanine in the intracellular. UDP-N-acetylmuramoyl-L-alanyl-D-glutamyl-meso-2,6-diaminoheptanedioate:D-alanyl-D-alanine ligase(ADP-forming) (EC 6.3.2.10, 6.3.2.15), encoded by TIA2EST22_03815 or MetaCyc_GJTL_747_MONOMER.
- H(+) + D-alanyl-D-alanine + ADP + phosphate <-> 2 D-alanine zwitterion + ATP in the intracellular. D-alanine:D-alanine ligase (ADP-forming) (EC 6.3.2.4), encoded by TIA2EST22_06785 or TIA2EST22_11575 or MetaCyc_GJTL_1343_MONOMER or MetaCyc_GJTL_2303_MONOMER.
- H(+) + ADP + UDP-N-acetyl-alpha-D-muramoyl-L-alanyl-gamma-D-glutamyl-L-lysyl-D-alanyl-D-alanine + phosphate <-> ATP + D-alanyl-D-alanine + UDP-N-acetylmuramoyl-L-alanyl-D-gamma-glutamyl-L-lysine(3-) in the intracellular. UDP-N-acetylmuramoyl-L-alanyl-D-glutamyl-L-lysine:alanyl-D-alanine ligase (ADP-forming) (EC 6.3.2.10), encoded by TIA2EST22_03815.
- H(+) + ADP + UDP-N-acetylmuramoyl-L-alanyl-D-gamma-glutamyl-L-lysine(3-) + phosphate <-> ATP + L-lysinium(1+) + UDP-N-acetylmuramoyl-L-alanyl-D-glutamate(4-) in the intracellular. UDP-N-acetylmuramoyl-L-alanyl-D-glutamate:L-lysine gamma-ligase (ADP-forming) (EC 6.3.2.7), encoded by MetaCyc_GJTL_746_MONOMER.
- H(+) + UDP-N-acetylmuramoyl-L-alanyl-D-gamma-glutamyl-meso-2,6-diaminoheptanedioate(4-) + ADP + phosphate <-> ATP + meso-2,6-diaminopimelic acid dizwitterion + UDP-N-acetylmuramoyl-L-alanyl-D-glutamate(4-) in the intracellular. UDP-N-acetylmuramoyl-L-alanyl-D-glutamate:(L)-meso-2,6-diaminoheptanedioate gamma-ligase (ADP-forming) (EC 6.3.2.13), encoded by TIA2EST22_03810 or MetaCyc_GJTL_746_MONOMER or MetaCyc_GJTL_1615_MONOMER.
- H(+) + ADP + phosphate + UDP-N-acetylmuramoyl-L-alanyl-D-glutamate(4-) <-> UDP-N-acetylmuramoyl-L-alaninate(3-) + ATP + D-glutamate in the intracellular. UDP-N-acetylmuramoyl-L-alanine:D-glutamate ligase(ADP-forming) (EC 6.3.2.9), encoded by TIA2EST22_03825 or MetaCyc_GJTL_749_MONOMER.
- H(+) + UDP-N-acetylmuramoyl-L-alaninate(3-) + ADP + phosphate <-> ATP + L-alanine zwitterion + UDP-N-acetyl-alpha-D-muramate in the intracellular. UDP-N-acetylmuramate:L-alanine ligase (ADP-forming) (EC 6.3.2.8), encoded by TIA2EST22_03840 or MetaCyc_GJTL_752_MONOMER.
- H(+) + NADH(2-) + UDP-N-acetyl-3-O-(1-carboxylatovinyl)-alpha-D-glucosamine <-> UDP-N-acetyl-alpha-D-muramate + NAD(+) in the intracellular. UDP-N-acetylmuramate:NADP+ oxidoreductase (EC 1.1.1.158), encoded by TIA2EST22_09260.
- H(+) + UDP-N-acetyl-3-O-(1-carboxylatovinyl)-alpha-D-glucosamine + NADPH <-> NADP(+) + UDP-N-acetyl-alpha-D-muramate in the intracellular. UDP-N-acetylmuramate:NADP+ oxidoreductase (EC 1.1.1.158), encoded by TIA2EST22_09260 or MetaCyc_GJTL_1842_MONOMER.
- H2O + Undecaprenyl diphosphate <-> H(+) + ditrans,octacis-undecaprenyl phosphate + phosphate in the intracellular. undecaprenyl-diphosphate phosphohydrolase (EC 3.6.1.27), encoded by TIA2EST22_10895 or MetaCyc_GJTL_2167_MONOMER.
- undecaprenyldiphosphonato-N-acetylmuramoyl-L-alanyl-D-gamma-glutamyl-L-lysyl-D-alanyl-D-alanine + UMP(2-) <-> UDP-N-acetyl-alpha-D-muramoyl-L-alanyl-gamma-D-glutamyl-L-lysyl-D-alanyl-D-alanine + ditrans,octacis-undecaprenyl phosphate in the intracellular. UDPMurAc(oyl-L-Ala-D-gamma-Glu-L-Lys-D-Ala-D-Ala):undecaprenyl-phosphate phospho-N-acetylmuramoyl-pentapeptide-transferase (EC 2.7.8.13), encoded by TIA2EST22_03820.
- UDP-N-acetylmuramoyl-L-alanyl-D-glutamyl-6-carboxy-L-lysyl-D-alanyl-D-alanine + ditrans,octacis-undecaprenyl phosphate <-> N-acetylmuramoyl-L-alanyl-D-glutamyl-meso-2,6-diaminopimelyl-D-alanyl-D-alanine-diphosphoundecaprenol + UMP(2-) in the intracellular. UDP-N-acetylmuramoyl-L-alanyl-gamma-D-glutamyl-meso-2,6-diaminopimeloyl-D-alanyl-D-alanine:undecaprenyl-phosphate phospho-N-acetylmuramoyl-pentapeptide-transferase (EC 2.7.8.13), encoded by TIA2EST22_03820 or MetaCyc_GJTL_748_MONOMER.
- H(+) + N-acetylmuramoyl-L-alanyl-D-glutamyl-meso-2,6-diaminopimelyl-D-alanyl-D-alanine-diphosphoundecaprenyl-N-acetylglucosamine + UDP <-> N-acetylmuramoyl-L-alanyl-D-glutamyl-meso-2,6-diaminopimelyl-D-alanyl-D-alanine-diphosphoundecaprenol + UDP-N-acetyl-alpha-D-glucosamine(2-) in the intracellular. UDP-N-acetyl-D-glucosamine:undecaprenyl-diphospho-N-acetylmuramoyl-L-alanyl-gamma-D-glutamyl-meso-2,6-diaminopimeloyl-D-alanyl-D-alanine 4-beta-N-acetylglucosaminlytransferase (EC 2.4.1.227), encoded by TIA2EST22_03835 or MetaCyc_GJTL_751_MONOMER.
- UDP-N-acetyl-alpha-D-glucosamine(2-) + phosphoenolpyruvate <-> UDP-N-acetyl-3-O-(1-carboxylatovinyl)-alpha-D-glucosamine + phosphate in the intracellular. Phosphoenolpyruvate:UDP-N-acetyl-D-glucosamine 1-carboxyvinyl-transferase (EC 2.5.1.7), encoded by TIA2EST22_06100 or MetaCyc_GJTL_1205_MONOMER.
- H(+) + undecaprenyldiphosphonato-N-acetyl-(N-acetylglucosaminyl)muramoyl-L-alanyl-gamma-D-glutamyl-L-lysyl-D-alanyl-D-alanine + UDP <-> undecaprenyldiphosphonato-N-acetylmuramoyl-L-alanyl-D-gamma-glutamyl-L-lysyl-D-alanyl-D-alanine + UDP-N-acetyl-alpha-D-glucosamine(2-) in the intracellular. UDP-N-acetyl-D-glucosamine:N-acetyl-alpha-D-muramyl(oyl-L-Ala-gamma-D-Glu-L-Lys-D-Ala-D-Ala)-diphosphoundecaprenol 4-beta-N-acetylglucosaminlytransferase (EC 2.4.1.227), encoded by TIA2EST22_03835.

Genes: TIA2EST22_03815, MetaCyc_GJTL_747_MONOMER, TIA2EST22_03810, MetaCyc_GJTL_746_MONOMER, MetaCyc_GJTL_1615_MONOMER, TIA2EST22_03840, MetaCyc_GJTL_752_MONOMER, TIA2EST22_03825, MetaCyc_GJTL_749_MONOMER, TIA2EST22_06785, TIA2EST22_11575, MetaCyc_GJTL_1343_MONOMER, MetaCyc_GJTL_2303_MONOMER, TIA2EST22_06100, MetaCyc_GJTL_1205_MONOMER, TIA2EST22_09260, MetaCyc_GJTL_1842_MONOMER, TIA2EST22_10895, MetaCyc_GJTL_2167_MONOMER, TIA2EST22_03835, TIA2EST22_03820, MetaCyc_GJTL_748_MONOMER, MetaCyc_GJTL_751_MONOMER

Subsystem: Peptidoglycan biosynthesis